EMBL GEMs Enterococcus gilvus ATCC BAA 350: Fructose and mannose metabolism
Organism: Enterococcus gilvus ATCC BAA 350
3 reactions and 5 genes.
The model file names no subsystems; reactions are grouped by the subsystem or pathway that their identifiers have in BiGG, VMH, KEGG or MetaCyc, so a group may be only a fragment of its pathway.

reaction | equation | compartment | EC | gene rule | PMID
D Fructose 1 phosphate D glyceraldehyde 3 phosphate lyase | D-Fructose 1-phosphate ⇌ Dihydroxyacetone phosphate + D-Glyceraldehyde | cytosol | 4.1.2.13 | EGCR1_RS15410 or EGCR1_RS03660 | -
L-rhamnose transport via proton symport | H+ [extracellular space] + L-Rhamnose [extracellular space] → H+ [cytosol] + L-Rhamnose [cytosol] | several | - | - | -
D sorbitol dehydrogenase  D fructose producing | Nicotinamide adenine dinucleotide + D-Sorbitol → D-Fructose + H+ + Nicotinamide adenine dinucleotide - reduced | cytosol | 1.1.1.15 | WP_010779104.1 or WP_010781753.1 or EGCR1_RS12745 | -